Cardiolipin Biosynthesis CL(i-14:0/i-16:0/i-18:0/a-17:0) (SMP0063174, PW064133)

Organism: Homo sapiens
Category: Disease

Description:
Cardiolipin (CL) is an important component of the inner mitochondrial membrane where it constitutes about 20% of the total lipid composition. It is essential for the optimal function of numerous enzymes that are involved in mitochondrial energy metabolism. (Wikipedia) Cardiolipin biosynthesis occurs mainly in the mitochondria, but there also exists an alternative synthesis route for CDP-diacylglycerol that takes place in the endoplasmic reticulum. This second route may supplement this pathway. All membrane-localized enzymes are coloured dark green in the image. First, dihydroxyacetone phosphate (or glycerone phosphate) from glycolysis is used by the cytosolic enzyme glycerol-3-phosphate dehydrogenase [NAD(+)] to synthesize sn-glycerol 3-phosphate. Second, the mitochondrial outer membrane enzyme glycerol-3-phosphate acyltransferase esterifies an acyl-group to the sn-1 position of sn-glycerol 3-phosphate to form 1-acyl-sn-glycerol 3-phosphate (lysophosphatidic acid or LPA). Third, the enzyme 1-acyl-sn-glycerol-3-phosphate acyltransferase converts LPA into phosphatidic acid (PA or 1,2-diacyl-sn-glycerol 3-phosphate) by esterifying an acyl-group to the sn-2 position of the glycerol backbone. PA is then transferred to the inner mitochondrial membrane to continue cardiolipin synthesis. Fourth, magnesium-dependent phosphatidate cytidylyltransferase catalyzes the conversion of PA into CDP-diacylglycerol. Fifth, CDP-diacylglycerol--glycerol-3-phosphate 3-phosphatidyltransferase synthesizes phosphatidylglycerophosphate (PGP). Sixth, phosphatidylglycerophosphatase and protein-tyrosine phosphatase dephosphorylates PGP to form phosphatidylglycerol (PG). Last, cardiolipin synthase catalyzes the synthesis of cardiolipin by transferring a phosphatidyl group from a second CDP-diacylglycerol to PG. It requires a divalent metal cation cofactor. Newly synthesized cardiolipins undergo remodeling, a process carried out by the enzyme tafazzin. A mutated tafazzin gene disrupts this post-synthetic remodeling and causes Barth syndrome (BTHS), an X-linked human disease (PMID: 16973164). BTHS patients seem to lack acyl specificity and consequently, many potential cardiolipin species can exist (PMID: 16226238).

Reactions and transport:
1. NADH + Dihydroxyacetone phosphate + Hydrogen Ion => NAD + Glycerol 3-phosphate; catalysed by Glycerol-3-phosphate dehydrogenase [NAD(+)], cytoplasmic (GPD1)
2. Isotetradecanoyl-CoA + Glycerol 3-phosphate => Coenzyme A + LPA(i-14:0/0:0); catalysed by Glycerol-3-phosphate acyltransferase 1, mitochondrial (GPAM)
3. LPA(i-14:0/0:0) + Isohexadecanoyl-CoA => Coenzyme A + PA(i-14:0/i-16:0); catalysed by 1-acyl-sn-glycerol-3-phosphate acyltransferase epsilon (AGPAT5)
4. Cytidine triphosphate + PA(i-14:0/i-16:0) => CDP-DG(i-14:0/i-16:0) + Pyrophosphate; catalysed by Phosphatidate cytidylyltransferase 2 (CDS2); EC 2.7.7.41
5. CDP-DG(i-14:0/i-16:0) + Glycerol 3-phosphate => Cytidine monophosphate + PGP(i-14:0/i-16:0); catalysed by CDP-diacylglycerol--glycerol-3-phosphate 3-phosphatidyltransferase, mitochondrial (PGS1); EC 2.7.8.5
6. Water + PGP(i-14:0/i-16:0) => PG(i-14:0/i-16:0) + Phosphate; catalysed by Phosphatidylglycerophosphatase and protein-tyrosine phosphatase 1 (PTPMT1)
7. CDP-DG(i-18:0/a-17:0) + PG(i-14:0/i-16:0) => Cytidine monophosphate + CL(i-14:0/i-16:0/i-18:0/a-17:0); catalysed by Cardiolipin synthase (CRLS1)

Linked pathways:
Glycolysis via Dihydroxyacetone phosphate

Proteins:
Phosphatidate cytidylyltransferase 2 (CDS2, O95674); Cardiolipin synthase (CRLS1, Q9UJA2); CDP-diacylglycerol--glycerol-3-phosphate 3-phosphatidyltransferase, mitochondrial (PGS1, Q32NB8); Glycerol-3-phosphate acyltransferase 1, mitochondrial (GPAM, Q9HCL2); Glycerol-3-phosphate dehydrogenase [NAD(+)], cytoplasmic (GPD1, P21695); Phosphatidylglycerophosphatase and protein-tyrosine phosphatase 1 (PTPMT1, Q8WUK0); 1-acyl-sn-glycerol-3-phosphate acyltransferase epsilon (AGPAT5, Q9NUQ2)

Metabolites:
CDP-DG(i-14:0/i-16:0); CDP-DG(i-18:0/a-17:0); CL(i-14:0/i-16:0/i-18:0/a-17:0); Coenzyme A; Cytidine monophosphate; Cytidine triphosphate; Dihydroxyacetone phosphate; Glycerol 3-phosphate; Hydrogen Ion; Isohexadecanoyl-CoA; Isotetradecanoyl-CoA; LPA(i-14:0/0:0); NAD; NADH; PA(i-14:0/i-16:0); PG(i-14:0/i-16:0); PGP(i-14:0/i-16:0); Phosphate; Pyrophosphate; Water

References:
PMID 16678169, PMID 21173190, PMID 22409430, PMID 18238778, PMID 16460752, PMID 24549054, PMID 7772607, PMID 14702039, PMID 17974005